cels_275_mmc8 (chan-csu/OptForce_Bdoh): Valine, leucine and isoleucine degradation
Organism: an organism or community that the file does not name
4 reactions and 4 genes.
The model file names no subsystems; reactions are grouped by the subsystem or pathway that their identifiers have in BiGG, VMH, KEGG or MetaCyc, so a group may be only a fragment of its pathway.

reaction | equation | compartment | EC | gene rule | PMID
rxn00806_c0: L-Leucine:2-oxoglutarate aminotransferase | 2-Oxoglutarate + L-Leucine <-> 4MOP + L-Glutamate | cytosol | 2.6.1.42, 2.6.1.6, 2.6.1.67 | (CAETHG_RS14595) or (CAETHG_RS17440) or (CAETHG_RS14905) | -
rxn01575_c0: L-Isoleucine:2-oxoglutarate aminotransferase | 2-Oxoglutarate + L-Isoleucine <-> 3MOP + L-Glutamate | cytosol | 2.6.1.42 | (CAETHG_RS14595) or (CAETHG_RS17440) or (CAETHG_RS14905) | -
rxn00903_c0: L-Valine:2-oxoglutarate aminotransferase | 2-Oxoglutarate + L-Valine <-> 3-Methyl-2-oxobutanoate + L-Glutamate | cytosol | 2.6.1.42, 2.6.1.6 | (CAETHG_RS14595) or (CAETHG_RS17440) or (CAETHG_RS14905) | -
rxn00676_c0: Propanoyl-CoA:acetyl-CoA C-acyltransferase | Propionyl-CoA + Acetyl-CoA <-> 2-Methylacetoacetyl-CoA + CoA | cytosol | 2.3.1.16, 2.3.1.9 | CAETHG_RS02035 | -